Lactobacillus rhamnosus strain Lrh45 (Tjmoutinho/Lactobacillus): Reactions with no subsystem (part 1 of 2)
Organism: Lacticaseibacillus rhamnosus
299 reactions and 288 genes.

reaction | equation | compartment | EC | gene rule | PMID
rxn00390_c: N-Acyl-L-aspartate amidohydrolase | H2O + N-Acyl-L-aspartate <=> L-Aspartate + Carboxylic acid | cytosol | 3.5.1.15 | 47715_._174_._peg_._2475 or 47715_._174_._peg_._2476 | -
rxn12637_c: aminopeptidase | H2O + gly-asp-L <=> Glycine + L-Aspartate | cytosol | 3.4.13.18 | 47715_._174_._peg_._3317 or (47715_._174_._peg_._2051 or 47715_._174_._peg_._2627 or 47715_._174_._peg_._998) | -
rxn12846_c: Gly-Phe aminopeptidase | H2O + Gly-Phe <=> Glycine + L-Phenylalanine | cytosol | 3.4.11.2 | 47715_._174_._peg_._3317 or (47715_._174_._peg_._2051 or 47715_._174_._peg_._2627 or 47715_._174_._peg_._998) | -
rxn12641_c: aminopeptidase | H2O + L-alanylglycine <=> Glycine + L-Alanine | cytosol | 3.4.13.18 | 47715_._174_._peg_._3317 or (47715_._174_._peg_._2051 or 47715_._174_._peg_._2627 or 47715_._174_._peg_._998) | -
rxn12847_c: Gly-Try aminopeptidase | H2O + Gly-Tyr <=> Glycine + L-Tyrosine | cytosol | 3.4.11.2 | 47715_._174_._peg_._3317 or (47715_._174_._peg_._2051 or 47715_._174_._peg_._2627 or 47715_._174_._peg_._998) | -
rxn12646_c: aminopeptidase | H2O + Gly-Gln <=> Glycine + L-Glutamine | cytosol | 3.4.13.18 | 47715_._174_._peg_._3317 or (47715_._174_._peg_._2051 or 47715_._174_._peg_._2627 or 47715_._174_._peg_._998) | -
rxn12844_c: Gly-Cys aminopeptidase | H2O + Gly-Cys <=> Glycine + L-Cysteine | cytosol | 3.4.11.2 | 47715_._174_._peg_._3317 or (47715_._174_._peg_._2051 or 47715_._174_._peg_._2627 or 47715_._174_._peg_._998) | -
rxn12634_c: methionyl aminopeptidase | H2O + gly-glu-L <=> L-Glutamate + Glycine | cytosol | - | 47715_._174_._peg_._3317 or (47715_._174_._peg_._2051 or 47715_._174_._peg_._2627 or 47715_._174_._peg_._998) | -
rxn01210_c: 10-Formyltetrahydrofolate:L-glutamate ligase (ADP-forming) | ATP + L-Glutamate + 10-Formyltetrahydrofolate => ADP + Phosphate + H+ + 10-Formyl-THF-L-glutamate | cytosol | 6.3.2.12, 6.3.2.17 | (47715_._174_._peg_._2223 or 47715_._174_._peg_._244) and (47715_._174_._peg_._2223 or 47715_._174_._peg_._244) | -
rxn12640_c: methionyl aminopeptidase | H2O + ala-L-glu-L <=> L-Glutamate + L-Alanine | cytosol | - | 47715_._174_._peg_._3317 or (47715_._174_._peg_._2051 or 47715_._174_._peg_._2627 or 47715_._174_._peg_._998) | -
rxn02339_c: 4-Hydroxy-L-glutamate:2-oxoglutarate aminotransferase | 2-Oxoglutarate + 4-Hydroxy-L-glutamate <=> L-Glutamate + 4-Hydroxy-2-oxoglutarate | cytosol | 2.6.1.23 | 47715_._174_._peg_._1295 or 47715_._174_._peg_._2628 or 47715_._174_._peg_._334 | -
rxn00181_c: ATP:L-glutamate 1-phosphotransferase | ATP + L-Glutamate + H+ <=> ADP + L-Glutamyl 1-phosphate | cytosol | 2.7.2.13 | 47715_._174_._peg_._1430 or 47715_._174_._peg_._410 | -
bio1: GramPositiveBiomass auto biomass | 41.2914 ATP + 0.00793966 NAD + 0.00793966 NADP + 0.00793966 CoA + 0.00793966 FAD + 0.00793966 Pyridoxal phosphate + 0.00793966 S-Adenosyl-L-methionine + 0.261005 L-Glutamate + 0.00793966 Heme + 0.00793966 Mn2+ + 0.409331 Glycine + 0.00793966 Zn2+ + 0.267561 L-Alanine + 0.0424026 GTP + 0.323695 L-Lysine + 0.148326 L-Aspartate + 0.00793966 GSH + 0.00793966 Sulfate + 0.193398 L-Arginine + 0.0261242 CTP + 0.261005 L-Glutamine + 0.216753 L-Serine + 0.00793966 TPP + 0.00793966 Cu2+ + 0.113498 L-Methionine + 0.0282247 UTP + 0.00793966 Ca2+ + 0.0544956 L-Tryptophan + 0.176189 L-Phenylalanine + 41.257 H+ + 0.11104 L-Tyrosine + 0.056954 L-Cysteine + 0.00793966 Tetrahydrofolate + 0.00793966 Cl- + 0.34746 L-Leucine + 0.0143966 dATP + 0.00793966 Putrescine + 0.0819482 L-Histidine + 0.161028 L-Proline + 0.148326 L-Asparagine + 0.00793966 Co2+ + 0.307716 L-Valine + 0.186842 L-Threonine + 0.00793966 Calomide + 0.00793966 10-Formyltetrahydrofolate + 0.00793966 K+ + 0.00793966 Riboflavin + 0.0124778 dGTP + 0.00793966 Mg + 0.00793966 Spermidine + 0.270429 L-Isoleucine + 0.00793966 5-Methyltetrahydrofolate + 0.0124778 dCTP + 0.0143966 TTP + 0.00793966 Siroheme + 0.00180606 Bactoprenyl diphosphate + 0.00793966 Fe2+ + 0.00793966 fe3 + 0.00180606 tcam + 0.00793966 ACP + 0.00793966 2-Demethylmenaquinone 8 + 0.00793966 Menaquinone 8 + 0.00858713 phosphatidylethanolamine dioctadecanoyl + 0.00858713 Phosphatidylglycerol dioctadecanoyl + 0.00793966 Ubiquinone-8 + 0.00180606 Peptidoglycan polymer (n subunits) + 0.00180606 glycerol teichoic acid (n=45), linked, unsubstituted + 0.00180606 glycerol teichoic acid (n=45), linked, D-ala substituted + 0.00180606 glycerol teichoic acid (n=45), linked, glucose substituted + 0.00858713 Diisoheptadecanoylphosphatidylethanolamine + 0.00858713 Dianteisoheptadecanoylphosphatidylethanolamine + 0.00858713 Diisoheptadecanoylphosphatidylglycerol + 0.00858713 Dianteisoheptadecanoylphosphatidylglycerol + 0.00180606 Stearoyllipoteichoic acid (n=24), linked, unsubstituted + 0.00180606 Isoheptadecanoyllipoteichoic acid (n=24), linked, unsubstituted + 0.00180606 Anteisoheptadecanoyllipoteichoic acid (n=24), linked, unsubstituted + 0.00180606 Stearoyllipoteichoic acid (n=24), linked, glucose substituted + 0.00180606 Isoheptadecanoyllipoteichoic acid (n=24), linked, glucose substituted + 0.00180606 Anteisoheptadecanoyllipoteichoic acid (n=24), linked, glucose substituted + 0.00180606 Stearoyllipoteichoic acid (n=24), linked, N-acetyl-D-glucosamine + 0.00180606 Isoheptadecanoyllipoteichoic acid (n=24), linked, N-acetyl-D-glucosamine + 0.00180606 Anteisoheptadecanoyllipoteichoic acid (n=24), linked, N-acetyl-D-glucosamine + 0.00180606 Stearoyllipoteichoic acid (n=24), linked, D-alanine substituted + 0.00180606 Isoheptadecanoyllipoteichoic acid (n=24), linked, D-alanine substituted + 0.00180606 Anteisoheptadecanoyllipoteichoic acid (n=24), linked, D-alanine substituted + 0.00858713 Stearoylcardiolipin (B. subtilis) + 0.00858713 Isoheptadecanoylcardiolipin (B. subtilis) + 0.00858713 Anteisoheptadecanoylcardiolipin (B. subtilis) + Protein biosynthesis + DNA replication + RNA transcription => 45.354 H2O + 41.257 ADP + 41.2491 Phosphate + 0.184895 PPi + 0.00793966 Dimethylbenzimidazole + 0.00793966 Cobinamide + Biomass + 0.00793966 apo-ACP + 0.00722423 Peptidoglycan polymer (n-1 subunits) | cytosol | - | - | -
rxn10199_c: Peptidoglycan subunit synthesis | Undecaprenyl-diphospho-N-acetylmuramoyl--N-acetylglucosamine-L-ala-D-glu-meso-2-6-diaminopimeloyl-D-ala-D-ala + Peptidoglycan polymer (n-1 subunits) <=> Bactoprenyl diphosphate + Peptidoglycan polymer (n subunits) | cytosol | - | 47715_._174_._peg_._223 or 47715_._174_._peg_._2473 or 47715_._174_._peg_._2544 or 47715_._174_._peg_._2545 or 47715_._174_._peg_._3250 or 47715_._174_._peg_._3710 | -
rxn10195_c: Teichoic acid (glucose substituted) export | Prenol-45n teichoic acid-glucose substituted + Peptidoglycan polymer (n-1 subunits) => H+ + Undecaprenylphosphate + glycerol teichoic acid (n=45), linked, glucose substituted | cytosol | 3.6.3.40 | - | -
rxn10194_c: Teichoic acid (unsubstituted) export | Prenol-45n teichoic acid + Peptidoglycan polymer (n-1 subunits) => H+ + Undecaprenylphosphate + glycerol teichoic acid (n=45), linked, unsubstituted | cytosol | 3.6.3.40 | - | -
rxn10196_c: Teichoic acid (D-alanine substituted) export | Prenol-45n teichoic acid-alanine substituted + Peptidoglycan polymer (n-1 subunits) => H+ + Undecaprenylphosphate + glycerol teichoic acid (n=45), linked, D-ala substituted | cytosol | 3.6.3.40 | - | -
rxn12644_c: methionyl aminopeptidase | H2O + ala-L-Thr-L <=> L-Alanine + L-Threonine | cytosol | - | 47715_._174_._peg_._3317 or (47715_._174_._peg_._2051 or 47715_._174_._peg_._2627 or 47715_._174_._peg_._998) | -
rxn12639_c: aminopeptidase | H2O + Ala-Gln <=> L-Alanine + L-Glutamine | cytosol | 3.4.13.18 | 47715_._174_._peg_._3317 or (47715_._174_._peg_._2051 or 47715_._174_._peg_._2627 or 47715_._174_._peg_._998) | -
rxn12633_c: aminopeptidase | H2O + ala-L-asp-L <=> L-Alanine + L-Aspartate | cytosol | 3.4.13.18 | 47715_._174_._peg_._3317 or (47715_._174_._peg_._2051 or 47715_._174_._peg_._2627 or 47715_._174_._peg_._998) | -
rxn12642_c: aminopeptidase | H2O + Ala-His <=> L-Alanine + L-Histidine | cytosol | 3.4.13.18 | 47715_._174_._peg_._3317 or (47715_._174_._peg_._2051 or 47715_._174_._peg_._2627 or 47715_._174_._peg_._998) | -
rxn12636_c: methionyl aminopeptidase | H2O + H+ + met-L-ala-L <=> L-Alanine + L-Methionine | cytosol | - | 47715_._174_._peg_._3317 or (47715_._174_._peg_._2051 or 47715_._174_._peg_._2627 or 47715_._174_._peg_._998) | -
rxn12635_c: aminopeptidase | H2O + Gly-Met <=> Glycine + L-Methionine | cytosol | 3.4.13.18 | 47715_._174_._peg_._3317 or (47715_._174_._peg_._2051 or 47715_._174_._peg_._2627 or 47715_._174_._peg_._998) | -
rxn12845_c: Gly-Leu aminopeptidase | H2O + Gly-Leu <=> Glycine + L-Leucine | cytosol | 3.4.11.2 | 47715_._174_._peg_._3317 or (47715_._174_._peg_._2051 or 47715_._174_._peg_._2627 or 47715_._174_._peg_._998) | -
rxn12645_c: methionyl aminopeptidase | H2O + gly-asn-L <=> Glycine + L-Asparagine | cytosol | - | 47715_._174_._peg_._3317 or (47715_._174_._peg_._2051 or 47715_._174_._peg_._2627 or 47715_._174_._peg_._998) | -
rxn01854_c: N(alpha)-Benzyloxycarbonyl-L-leucine urethanehydrolase | H2O + H+ + N(alpha)-Benzyloxycarbonyl-L-leucine <=> CO2 + L-Leucine + Phenylcarbinol | cytosol | 3.5.1.64 | 47715_._174_._peg_._394 | -
rxn00859_c: L-Histidinol:NAD+ oxidoreductase | H2O + 2 NAD + L-Histidinol <=> 2 NADH + 3 H+ + L-Histidine | cytosol | 1.1.1.23 | 47715_._174_._peg_._198 or 47715_._174_._peg_._296 | -
rxn09310_c: thiazole phosphate synthesis | ATP + L-Tyrosine + L-Cysteine + 1-deoxy-D-xylulose5-phosphate => H2O + CO2 + PPi + AMP + L-Alanine + 2 H+ + 4-Methyl-5--2-phosphoethyl-thiazole + 4-Hydroxy-benzylalcohol | cytosol | - | 47715_._174_._peg_._683 | -
rxn06062_c: O-Acylcarnitine acylhydrolase | H2O + O-Acylcarnitine <=> Carboxylic acid + H+ + Carnitine | cytosol | 3.1.1.28 | 47715_._174_._peg_._2428 | -
rxn05824_c: Acyl-CoA hydrolase | H2O + Acyl-CoA <=> CoA + Carboxylic acid + 2 H+ | cytosol | 3.1.2.18, 3.1.2.19, 3.1.2.20 | 47715_._174_._peg_._2610 | -
rxn10298_c: palmitoyl-lipoteichoic acid synthesis (n=24), linked, glucose substituted | 24 UDP-glucose + Palmitoyllipoteichoic acid (n=24), linked, unsubstituted <=> 24 UDP + Palmitoyllipoteichoic acid (n=24), linked, glucose substituted | cytosol | 2.4.1.52 | 47715_._174_._peg_._1036 or 47715_._174_._peg_._1426 or 47715_._174_._peg_._2419 or 47715_._174_._peg_._2420 or 47715_._174_._peg_._2630 or 47715_._174_._peg_._2631 or 47715_._174_._peg_._2690 | -
rxn05250_c: FACOAL160(ISO) | ATP + CoA + fa6 => PPi + AMP + fa6coa | cytosol | 6.2.1.3 | 47715_._174_._peg_._2880 | -
rxn05456_c: 14-methyl-pentadecanoyl-ACP:[acyl-carrier-protein] transferase | CoA + 2 H+ + 14-methyl-pentadecanoyl-ACP <=> fa6coa + ACP | cytosol | 2.3.1.0 | 47715_._174_._peg_._1202 | -
rxn05457_c: [Acyl-carrier-protein] acetyltransferase | CoA + Myristoyl-ACP <=> Myristoyl-CoA + ACP | cytosol | - | 47715_._174_._peg_._1202 | -
rxn05459_c: stearyl-ACP:[acyl-carrier-protein] transferase | CoA + H+ + Octodecanoyl-ACP <=> strcoa + ACP | cytosol | 2.3.1.3 | 47715_._174_._peg_._1202 | -
rxn05453_c: 13-methyl-tetra-decanoyl-ACP:[acyl-carrier-protein] transferase | CoA + 2 H+ + 13-methyl-tetra-decanoyl-ACP <=> fa3coa + ACP | cytosol | 2.3.1.0 | 47715_._174_._peg_._1202 | -
rxn05358_c: 2-methylbutanoyl-CoA:[acyl-carrier-protein] transferase | 2-Methylbutyryl-CoA + ACP <=> CoA + H+ + 2-methylbutyryl-ACP | cytosol | 2.3.1.0 | 47715_._174_._peg_._1202 | -
rxn05359_c: 4-methyl-3-oxo-hexanoyl-ACP:malonyl-[acyl-carrier-protein] C-acyltransferase (decarboxylating) | Malonyl-acyl-carrierprotein- + 2-methylbutyryl-ACP => CO2 + ACP + 4-methyl-3-oxo-hexanoyl-ACP | cytosol | 2.3.1.0 | 47715_._174_._peg_._1199 and 47715_._174_._peg_._1283 | -
rxn05408_c: 2-methylpropionyl-CoA:[acyl-carrier-protein] transferase | Isobutyryl-CoA + ACP <=> CoA + H+ + isobutyryl-ACP | cytosol | 2.3.1.0 | 47715_._174_._peg_._1202 | -
rxn05409_c: 2-methylpropionyl-ACP:malonyl-[acyl-carrier-protein] C-acyltransferase (decarboxylating) | Malonyl-acyl-carrierprotein- + isobutyryl-ACP => CO2 + ACP + 4-methyl-3-oxo-pentanoyl-ACP | cytosol | 2.3.1.0 | 47715_._174_._peg_._1199 and 47715_._174_._peg_._1283 | -
rxn05452_c: 14-methyl-hexa-decanoyl-ACP:[acyl-carrier-protein] transferase | CoA + 2 H+ + 14-methyl-hexa-decanoyl-ACP <=> fa12coa + ACP | cytosol | 2.3.1.0 | 47715_._174_._peg_._1202 | -
rxn10206_c: anteisoheptadecanoyl-glycerol-3-phosphate O-acyltransferase | Glycerol-3-phosphate + fa12coa => CoA + 1-anteisoheptadecanoyl-sn-glycerol 3-phosphate | cytosol | 2.3.1.15 | - | -
rxn10215_c: anteisoheptadecanoyl-1-acylglycerol-3-phosphate O-acyltransferase | fa12coa + 1-anteisoheptadecanoyl-sn-glycerol 3-phosphate => CoA + H+ + 1,2-dianteisoheptadecanoyl-sn-glycerol 3-phosphate | cytosol | 2.3.1.51 | - | -
rxn10254_c: anteisoheptadecanoyl-Diacylglycerol kinase | ATP + 1,2-Dianteisoheptadecanoyl-sn-glycerol <=> ADP + 1,2-dianteisoheptadecanoyl-sn-glycerol 3-phosphate | cytosol | 2.7.1.107 | 47715_._174_._peg_._3567 | -
rxn10221_c: anteisoheptadecanoyl-phosphatidate cytidylyltransferase | CTP + 1,2-dianteisoheptadecanoyl-sn-glycerol 3-phosphate <=> PPi + H+ + CDP-1,2-dianteisoheptadecanoylglycerol | cytosol | 2.7.7.41 | 47715_._174_._peg_._3104 | -
rxn10260_c: anteisoheptadecanoyl-CDPdiacylglycerol:sn-glycerol-3-phosphate 3-phosphatidyltransferase | Glycerol-3-phosphate + CDP-1,2-dianteisoheptadecanoylglycerol <=> CMP + Dianteisoheptadecanoylphosphatidylglycerophosphate | cytosol | 2.7.8.5 | 47715_._174_._peg_._1667 | -
rxn10266_c: anteisoheptadecanoyl-Phosphatidylglycerophosphate phosphohydrolase | H2O + Dianteisoheptadecanoylphosphatidylglycerophosphate => Phosphate + H+ + Dianteisoheptadecanoylphosphatidylglycerol | cytosol | 3.1.3.27 | - | -
rxn10338_c: anteisoheptadecanoyl-cardiolipin synthase | 2 Dianteisoheptadecanoylphosphatidylglycerol => Glycerol + Anteisoheptadecanoylcardiolipin (B. subtilis) | cytosol | - | - | -
rxn08669_c: Glycerophosphodiester phosphodiesterase (Glycerophosphoglycerol) | H2O + Glycerophosphoglycerol <=> H+ + Glycerol-3-phosphate + Glycerol | cytosol | 3.1.4.46 | 47715_._174_._peg_._1389 or 47715_._174_._peg_._2306 or 47715_._174_._peg_._2906 or 47715_._174_._peg_._878 | -
rxn10262_c: isopentadecanoyl-CDPdiacylglycerol:sn-glycerol-3-phosphate 3-phosphatidyltransferase | Glycerol-3-phosphate + CDP-1,2-diisopentadecanoylglycerol <=> CMP + Diisopentadecanoylphosphatidylglycerophosphate | cytosol | 2.7.8.5 | 47715_._174_._peg_._1667 | -
rxn10263_c: anteisopentadecanoyl-CDPdiacylglycerol:sn-glycerol-3-phosphate 3-phosphatidyltransferase | Glycerol-3-phosphate + CDP-1,2-dianteisopentadecanoylglycerol <=> CMP + Dianteisopentadecanoylphosphatidylglycerophosphate | cytosol | 2.7.8.5 | 47715_._174_._peg_._1667 | -
rxn09111_c: Phosphatidylglycerol synthase (n-C16:0) | Glycerol-3-phosphate + CDP-1,2-dihexadecanoylglycerol <=> CMP + Phosphatidylglycerophosphate dihexadecanoyl | cytosol | 2.7.8.5 | 47715_._174_._peg_._1667 | -
rxn09114_c: Phosphatidylglycerol synthase (n-C18:1) | Glycerol-3-phosphate + CDP-1,2-dioctadec-11-enoylglycerol <=> CMP + Phosphatidylglycerophosphate dioctadec-11-enoyl | cytosol | 2.7.8.5 | 47715_._174_._peg_._1667 | -
rxn10264_c: isohexadecanoyl-CDPdiacylglycerol:sn-glycerol-3-phosphate 3-phosphatidyltransferase | Glycerol-3-phosphate + CDP-1,2-diisohexadecanoylglycerol <=> CMP + Diisohexadecanoylphosphatidylglycerophosphate | cytosol | 2.7.8.5 | 47715_._174_._peg_._1667 | -
rxn08557_c: glycerol-3-phosphate dehydrogenase (menaquinone-8) | Glycerol-3-phosphate + Menaquinone 8 => Glycerone-phosphate + Menaquinol 8 | cytosol | 1.1.99.5 | 47715_._174_._peg_._3694 or 47715_._174_._peg_._603 | -
rxn09113_c: Phosphatidylglycerol synthase (n-C18:0) | Glycerol-3-phosphate + CDP-1,2-dioctadecanoylglycerol <=> CMP + Phosphatidylglycerophosphate dioctadecanoyl | cytosol | 2.7.8.5 | 47715_._174_._peg_._1667 | -
rxn09110_c: Phosphatidylglycerol synthase (n-C14:1) | Glycerol-3-phosphate + CDP-1,2-ditetradec-7-enoylglycerol <=> CMP + Phosphatidylglycerophosphate ditetradec-7-enoyl | cytosol | 2.7.8.5 | 47715_._174_._peg_._1667 | -
rxn09109_c: Phosphatidylglycerol synthase (n-C14:0) | Glycerol-3-phosphate + CDP-1,2-ditetradecanoylglycerol <=> CMP + Phosphatidylglycerophosphate ditetradecanoyl | cytosol | 2.7.8.5 | 47715_._174_._peg_._1667 | -
rxn10259_c: isoheptadecanoyl-CDPdiacylglycerol:sn-glycerol-3-phosphate 3-phosphatidyltransferase | Glycerol-3-phosphate + CDP-1,2-diisoheptadecanoylglycerol <=> CMP + Diisoheptadecanoylphosphatidylglycerophosphate | cytosol | 2.7.8.5 | 47715_._174_._peg_._1667 | -
rxn10265_c: isoheptadecanoyl-Phosphatidylglycerophosphate phosphohydrolase | H2O + Diisoheptadecanoylphosphatidylglycerophosphate => Phosphate + H+ + Diisoheptadecanoylphosphatidylglycerol | cytosol | 3.1.3.27 | - | -
rxn10337_c: isoheptadecanoyl-cardiolipin synthase | 2 Diisoheptadecanoylphosphatidylglycerol => Glycerol + Isoheptadecanoylcardiolipin (B. subtilis) | cytosol | - | - | -
rxn10261_c: isotetradecanoyl-CDPdiacylglycerol:sn-glycerol-3-phosphate 3-phosphatidyltransferase | Glycerol-3-phosphate + CDP-1,2-diisotetradecanoylglycerol <=> CMP + Diisotetradecanoylphosphatidylglycerophosphate | cytosol | 2.7.8.5 | 47715_._174_._peg_._1667 | -
rxn09108_c: Phosphatidylglycerol synthase (n-C12:0) | Glycerol-3-phosphate + CDP-1,2-didodecanoylglycerol <=> CMP + Phosphatidylglycerophosphate didodecanoyl | cytosol | 2.7.8.5 | 47715_._174_._peg_._1667 | -
rxn09112_c: Phosphatidylglycerol synthase (n-C16:1) | Glycerol-3-phosphate + CDP-1,2-dihexadec-9-enoylglycerol <=> CMP + Phosphatidylglycerophosphate dihexadec-9-enoyl | cytosol | 2.7.8.5 | 47715_._174_._peg_._1667 | -
rxn08822_c: Lysophospholipase L2 (2-acylglycerophosphotidate, n-C18:0) | 2 H+ + Glycerol-3-phosphate + ocdca => H2O + 2-octadecanoyl-sn-glycerol 3-phosphate | cytosol | 3.1.1.5 | - | -
rxn09128_c: Phospholipase A1 (phosphatidate, n-C18:0) (periplasm) | H+ + ocdca + 2-octadecanoyl-sn-glycerol 3-phosphate => H2O + 1,2-dioctadecanoyl-sn-glycerol 3-phosphate | cytosol | 3.1.1.32 | - | -
rxn08311_c: CDP-diacylglycerol synthetase (n-C18:0) | CTP + 1,2-dioctadecanoyl-sn-glycerol 3-phosphate <=> PPi + H+ + CDP-1,2-dioctadecanoylglycerol | cytosol | 2.7.7.41 | 47715_._174_._peg_._3104 | -
rxn08299_c: diacylglycerol kinase (n-C18:0) | ATP + 1,2-Diacyl-sn-glycerol dioctadecanoyl <=> ADP + 1,2-dioctadecanoyl-sn-glycerol 3-phosphate | cytosol | 2.7.1.107 | 47715_._174_._peg_._3567 | -
rxn10205_c: isoheptadecanoyl-glycerol-3-phosphate O-acyltransferase | Glycerol-3-phosphate + fa11coa => CoA + 1-isoheptadecanoyl-sn-glycerol 3-phosphate | cytosol | 2.3.1.15 | - | -
rxn10214_c: isoheptadecanoyl-1-acylglycerol-3-phosphate O-acyltransferase | fa11coa + 1-isoheptadecanoyl-sn-glycerol 3-phosphate => CoA + H+ + 1,2-diisoheptadecanoyl-sn-glycerol 3-phosphate | cytosol | 2.3.1.51 | - | -
rxn10253_c: isoheptadecanoyl-Diacylglycerol kinase | ATP + 1,2-Diisoheptadecanoyl-sn-glycerol <=> ADP + 1,2-diisoheptadecanoyl-sn-glycerol 3-phosphate | cytosol | 2.7.1.107 | 47715_._174_._peg_._3567 | -
rxn10220_c: isoheptadecanoyl-phosphatidate cytidylyltransferase | CTP + 1,2-diisoheptadecanoyl-sn-glycerol 3-phosphate <=> PPi + H+ + CDP-1,2-diisoheptadecanoylglycerol | cytosol | 2.7.7.41 | 47715_._174_._peg_._3104 | -
rxn10226_c: isoheptadecanoyl-CDPdiacylglycerol-serine O-phosphatidyltransferase | L-Serine + CDP-1,2-diisoheptadecanoylglycerol => CMP + 2 H+ + Diisoheptadecanoylphosphatidylserine | cytosol | 2.7.8.8 | - | -
rxn10232_c: isoheptadecanoyl-phosphatidylserine decarboxylase | 2 H+ + Diisoheptadecanoylphosphatidylserine => CO2 + Diisoheptadecanoylphosphatidylethanolamine | cytosol | 4.1.1.65 | - | -
rxn10227_c: anteisoheptadecanoyl-CDPdiacylglycerol-serine O-phosphatidyltransferase | L-Serine + CDP-1,2-dianteisoheptadecanoylglycerol => CMP + 2 H+ + Dianteisoheptadecanoylphosphatidylserine | cytosol | 2.7.8.8 | - | -
rxn10233_c: anteisoheptadecanoyl-phosphatidylserine decarboxylase | 2 H+ + Dianteisoheptadecanoylphosphatidylserine => CO2 + Dianteisoheptadecanoylphosphatidylethanolamine | cytosol | 4.1.1.65 | - | -
rxn05451_c: 12-methyl-tetra-decanoyl-ACP:[acyl-carrier-protein] transferase | CoA + 2 H+ + 12-methyl-tetra-decanoyl-ACP <=> fa4coa + ACP | cytosol | 2.3.1.0 | 47715_._174_._peg_._1202 | -
rxn05455_c: 12-methyl-tridecanoyl-ACP:[acyl-carrier-protein] transferase | CoA + 2 H+ + 12-methyl-tridecanoyl-ACP <=> fa1coa + ACP | cytosol | 2.3.1.0 | 47715_._174_._peg_._1202 | -
rxn05454_c: 15-methyl-hexa-decanoyl-ACP:[acyl-carrier-protein] transferase | CoA + 2 H+ + 15-methyl-hexa-decanoyl-ACP <=> fa11coa + ACP | cytosol | 2.3.1.0 | 47715_._174_._peg_._1202 | -
rxn05383_c: 3-methylbutanoyl-CoA:[acyl-carrier-protein] transferase | Isovaleryl-CoA + ACP <=> CoA + H+ + isovaleryl-ACP | cytosol | 2.3.1.0 | 47715_._174_._peg_._1202 | -
rxn05384_c: 3-methylbutanoyl-ACP:malonyl-[acyl-carrier-protein] C-acyltransferase (decarboxylating) | Malonyl-acyl-carrierprotein- + isovaleryl-ACP => CO2 + ACP + 5-methyl-3-oxo-hexanoyl-ACP | cytosol | 2.3.1.0 | 47715_._174_._peg_._1199 and 47715_._174_._peg_._1283 | -
rxn05385_c: 5-methyl-3-oxo-hexanoyl-ACP:NADP+ oxidoreductase | NADPH + H+ + 5-methyl-3-oxo-hexanoyl-ACP => NADP + 5-methyl-3-hydroxy-hexanoyl-ACP | cytosol | 1.1.1.0 | - | -
rxn05386_c: 5-methyl-3-hydroxy-hexanoyl-ACP hydro-lyase | 5-methyl-3-hydroxy-hexanoyl-ACP => H2O + 5-methyl-trans-hex-2-enoyl-ACP | cytosol | 4.2.1.0 | - | -
rxn05387_c: 5-methyl-trans-hex-2-enoyl-ACP:NADP+ oxidoreductase (A-specific) | NADPH + H+ + 5-methyl-trans-hex-2-enoyl-ACP => NADP + 5-methyl-hexanoyl-ACP | cytosol | 1.3.1.0 | - | -
rxn05388_c: 5-methyl-hexanoyl-ACP:malonyl-[acyl-carrier-protein] C-acyltransferase (decarboxylating) | Malonyl-acyl-carrierprotein- + 5-methyl-hexanoyl-ACP => CO2 + ACP + 7-methyl-3-oxo-octanoyl-ACP | cytosol | 2.3.1.0 | 47715_._174_._peg_._1199 and 47715_._174_._peg_._1283 | -
rxn05389_c: 7-methyl-3-oxo-octanoyl-ACP:NADP+ oxidoreductase | NADPH + H+ + 7-methyl-3-oxo-octanoyl-ACP => NADP + 7-methyl-3-hydroxy-octanoyl-ACP | cytosol | 1.1.1.0 | - | -
rxn05390_c: 7-methyl-3-hydroxy-octanoyl-ACP hydro-lyase | 7-methyl-3-hydroxy-octanoyl-ACP => H2O + 7-methyl-trans-oct-2-enoyl-ACP | cytosol | 4.2.1.0 | - | -
rxn05391_c: 7-methyl-trans-oct-2-enoyl-ACP:NADP+ oxidoreductase (A-specific) | NADPH + H+ + 7-methyl-trans-oct-2-enoyl-ACP => NADP + 7-methyl-octanoyl-ACP | cytosol | 1.3.1.0 | - | -
rxn05392_c: 7-methyl-octanoyl-ACP:malonyl-[acyl-carrier-protein] C-acyltransferase (decarboxylating) | Malonyl-acyl-carrierprotein- + 7-methyl-octanoyl-ACP => CO2 + ACP + 9-methyl-3-oxo-decanoyl-ACP | cytosol | 2.3.1.0 | 47715_._174_._peg_._1199 and 47715_._174_._peg_._1283 | -
rxn05393_c: 9-methyl-3-oxo-decanoyl-ACP:NADP+ oxidoreductase | NADPH + H+ + 9-methyl-3-oxo-decanoyl-ACP => NADP + 9-methyl-3-hydroxy-decanoyl-ACP | cytosol | 1.1.1.0 | - | -
rxn05394_c: 9-methyl-3-hydroxy-decanoyl-ACP hydro-lyase | 9-methyl-3-hydroxy-decanoyl-ACP => H2O + 9-methyl-trans-dec-2-enoyl-ACP | cytosol | 4.2.1.0 | - | -
rxn05395_c: 9-methyl-trans-dec-2-enoyl-ACP:NADP+ oxidoreductase (A-specific) | NADPH + H+ + 9-methyl-trans-dec-2-enoyl-ACP => NADP + 9-methyl-decanoyl-ACP | cytosol | 1.3.1.0 | - | -
rxn05396_c: 9-methyl-decanoyl-ACP:malonyl-[acyl-carrier-protein] C-acyltransferase (decarboxylating) | Malonyl-acyl-carrierprotein- + 9-methyl-decanoyl-ACP => CO2 + ACP + 11-methyl-3-oxo-dodecanoyl-ACP | cytosol | 2.3.1.0 | 47715_._174_._peg_._1199 and 47715_._174_._peg_._1283 | -
rxn05397_c: 11-methyl-3-oxo-dodecanoyl-ACP:NADP+ oxidoreductase | NADPH + H+ + 11-methyl-3-oxo-dodecanoyl-ACP => NADP + 11-methyl-3-hydroxy-dodecanoyl-ACP | cytosol | 1.1.1.0 | - | -
rxn05398_c: 11-methyl-3-hydroxy-dodecanoyl-ACP hydro-lyase | 11-methyl-3-hydroxy-dodecanoyl-ACP => H2O + 11-methyl-trans-dodec-2-enoyl-ACP | cytosol | 4.2.1.0 | - | -
rxn05399_c: 11-methyl-trans-dodec-2-enoyl-ACP:NADP+ oxidoreductase (A-specific) | NADPH + H+ + 11-methyl-trans-dodec-2-enoyl-ACP => NADP + 11-methyl-dodecanoyl-ACP | cytosol | 1.3.1.0 | - | -
rxn05400_c: 11-methyl-dodecanoyl-ACP:malonyl-[acyl-carrier-protein] C-acyltransferase (decarboxylating) | Malonyl-acyl-carrierprotein- + 11-methyl-dodecanoyl-ACP => CO2 + ACP + 13-methyl-3-oxo-tetra-decanoyl-ACP | cytosol | 2.3.1.0 | 47715_._174_._peg_._1199 and 47715_._174_._peg_._1283 | -
rxn05401_c: 13-methyl-3-oxo-tetra-decanoyl-ACP:NADP+ oxidoreductase | NADPH + H+ + 13-methyl-3-oxo-tetra-decanoyl-ACP => NADP + 13-methyl-3-hydroxy-tetra-decanoyl-ACP | cytosol | 1.1.1.0 | - | -
rxn05402_c: 13-methyl-3-hydroxy-tetra-decanoyl-ACP hydro-lyase | 13-methyl-3-hydroxy-tetra-decanoyl-ACP => H2O + 13-methyl-trans-tetra-dec-2-enoyl-ACP | cytosol | 4.2.1.0 | - | -
rxn05403_c: 13-methyl-trans-tetra-dec-2-enoyl-ACP:NADP+ oxidoreductase (A-specific) | NADPH + H+ + 13-methyl-trans-tetra-dec-2-enoyl-ACP => NADP + 13-methyl-tetra-decanoyl-ACP | cytosol | 1.3.1.0 | - | -
rxn05404_c: 13-methyl-tetra-decanoyl-ACP:malonyl-[acyl-carrier-protein] C-acyltransferase (decarboxylating) | Malonyl-acyl-carrierprotein- + 13-methyl-tetra-decanoyl-ACP => CO2 + ACP + 15-methyl-3-oxo-hexa-decanoyl-ACP | cytosol | 2.3.1.0 | 47715_._174_._peg_._1199 and 47715_._174_._peg_._1283 | -
rxn05405_c: 15-methyl-3-oxo-hexa-decanoyl-ACP:NADP+ oxidoreductase | NADPH + H+ + 15-methyl-3-oxo-hexa-decanoyl-ACP => NADP + 15-methyl-3-hydroxy-hexa-decanoyl-ACP | cytosol | 1.1.1.0 | - | -
rxn05406_c: 15-methyl-3-hydroxy-hexa-decanoyl-ACP hydro-lyase | 15-methyl-3-hydroxy-hexa-decanoyl-ACP => H2O + 15-methyl-trans-hexa-dec-2-enoyl-ACP | cytosol | 4.2.1.0 | - | -
rxn05444_c: 15-methyl-trans-hexa-dec-2-enoyl-ACP:NAD+ oxidoreductase (A-specific) | NADH + H+ + 15-methyl-trans-hexa-dec-2-enoyl-ACP => NAD + 15-methyl-hexa-decanoyl-ACP | cytosol | 1.3.1.0 | - | -
rxn05360_c: 4-methyl-3-oxo-hexanoyl-ACP:NADP+ oxidoreductase | NADPH + H+ + 4-methyl-3-oxo-hexanoyl-ACP => NADP + 4-methyl-3-hydroxy-hexanoyl-ACP | cytosol | 1.1.1.0 | - | -
rxn05361_c: 4-methyl-3-hydroxy-hexanoyl-ACP hydro-lyase | 4-methyl-3-hydroxy-hexanoyl-ACP => H2O + 4-methyl-trans-hex-2-enoyl-ACP | cytosol | 4.2.1.0 | - | -
rxn05362_c: 4-methyl-trans-hex-2-enoyl-ACP:NADP+ oxidoreductase (A-specific) | NADPH + H+ + 4-methyl-trans-hex-2-enoyl-ACP => NADP + 4-methyl-hexanoyl-ACP | cytosol | 1.3.1.0 | - | -
rxn05363_c: 4-methyl-hexanoyl-ACP:malonyl-[acyl-carrier-protein] C-acyltransferase (decarboxylating) | Malonyl-acyl-carrierprotein- + 4-methyl-hexanoyl-ACP => CO2 + ACP + 6-methyl-3-oxo-octanoyl-ACP | cytosol | 2.3.1.0 | 47715_._174_._peg_._1199 and 47715_._174_._peg_._1283 | -
rxn05364_c: 6-methyl-3-oxo-octanoyl-ACP:NADP+ oxidoreductase | NADPH + H+ + 6-methyl-3-oxo-octanoyl-ACP => NADP + 6-methyl-3-hydroxy-octanoyl-ACP | cytosol | 1.1.1.0 | - | -
rxn05365_c: 6-methyl-3-hydroxy-octanoyl-ACP hydro-lyase | 6-methyl-3-hydroxy-octanoyl-ACP => H2O + 6-methyl-trans-oct-2-enoyl-ACP | cytosol | 4.2.1.0 | - | -
rxn05434_c: 6-methyl-trans-oct-2-enoyl-ACP:NAD+ oxidoreductase (A-specific) | NADH + H+ + 6-methyl-trans-oct-2-enoyl-ACP => NAD + 6-methyl-octanoyl-ACP | cytosol | 1.3.1.0 | - | -
rxn05367_c: 6-methyl-octanoyl-ACP:malonyl-[acyl-carrier-protein] C-acyltransferase (decarboxylating) | Malonyl-acyl-carrierprotein- + 6-methyl-octanoyl-ACP => CO2 + ACP + 8-methyl-3-oxo-decanoyl-ACP | cytosol | 2.3.1.0 | 47715_._174_._peg_._1199 and 47715_._174_._peg_._1283 | -
rxn05368_c: 8-methyl-3-oxo-decanoyl-ACP:NADP+ oxidoreductase | NADPH + H+ + 8-methyl-3-oxo-decanoyl-ACP => NADP + 8-methyl-3-hydroxy-decanoyl-ACP | cytosol | 1.1.1.0 | - | -
rxn05369_c: 8-methyl-3-hydroxy-decanoyl-ACP hydro-lyase | 8-methyl-3-hydroxy-decanoyl-ACP => H2O + 8-methyl-trans-dec-2-enoyl-ACP | cytosol | 4.2.1.0 | - | -
rxn05370_c: 8-methyl-trans-dec-2-enoyl-ACP:NADP+ oxidoreductase (A-specific) | NADPH + H+ + 8-methyl-trans-dec-2-enoyl-ACP => NADP + 8-methyl-decanoyl-ACP | cytosol | 1.3.1.0 | - | -
rxn05371_c: 8-methyl-decanoyl-ACP:malonyl-[acyl-carrier-protein] C-acyltransferase (decarboxylating) | Malonyl-acyl-carrierprotein- + 8-methyl-decanoyl-ACP => CO2 + ACP + 10-methyl-3-oxo-dodecanoyl-ACP | cytosol | 2.3.1.0 | 47715_._174_._peg_._1199 and 47715_._174_._peg_._1283 | -
rxn05372_c: 10-methyl-3-oxo-dodecanoyl-ACP:NADP+ oxidoreductase | NADPH + H+ + 10-methyl-3-oxo-dodecanoyl-ACP => NADP + 10-methyl-3-hydroxy-dodecanoyl-ACP | cytosol | 1.1.1.0 | - | -
rxn05373_c: 10-methyl-3-hydroxy-dodecanoyl-ACP hydro-lyase | 10-methyl-3-hydroxy-dodecanoyl-ACP => H2O + 10-methyl-trans-dodec-2-enoyl-ACP | cytosol | 4.2.1.0 | - | -
rxn05374_c: 10-methyl-trans-dodec-2-enoyl-ACP:NADP+ oxidoreductase (A-specific) | NADPH + H+ + 10-methyl-trans-dodec-2-enoyl-ACP => NADP + 10-methyl-dodecanoyl-ACP | cytosol | 1.3.1.0 | - | -
rxn05375_c: 10-methyl-dodecanoyl-ACP:malonyl-[acyl-carrier-protein] C-acyltransferase (decarboxylating) | Malonyl-acyl-carrierprotein- + 10-methyl-dodecanoyl-ACP => CO2 + ACP + 12-methyl-3-oxo-tetra-decanoyl-ACP | cytosol | 2.3.1.0 | 47715_._174_._peg_._1199 and 47715_._174_._peg_._1283 | -
rxn05376_c: 12-methyl-3-oxo-tetra-decanoyl-ACP:NADP+ oxidoreductase | NADPH + H+ + 12-methyl-3-oxo-tetra-decanoyl-ACP => NADP + 12-methyl-3-hydroxy-tetra-decanoyl-ACP | cytosol | 1.1.1.0 | - | -
rxn05377_c: 12-methyl-3-hydroxy-tetra-decanoyl-ACP hydro-lyase | 12-methyl-3-hydroxy-tetra-decanoyl-ACP => H2O + 12-methyl-trans-tetra-dec-2-enoyl-ACP | cytosol | 4.2.1.0 | - | -
rxn05378_c: 12-methyl-trans-tetra-dec-2-enoyl-ACP:NADP+ oxidoreductase (A-specific) | NADPH + H+ + 12-methyl-trans-tetra-dec-2-enoyl-ACP => NADP + 12-methyl-tetra-decanoyl-ACP | cytosol | 1.3.1.0 | - | -
rxn05379_c: 12-methyl-tetra-decanoyl-ACP:malonyl-[acyl-carrier-protein] C-acyltransferase (decarboxylating) | Malonyl-acyl-carrierprotein- + 12-methyl-tetra-decanoyl-ACP => CO2 + ACP + 14-methyl-3-oxo-hexa-decanoyl-ACP | cytosol | 2.3.1.0 | 47715_._174_._peg_._1199 and 47715_._174_._peg_._1283 | -
rxn05380_c: 14-methyl-3-oxo-hexa-decanoyl-ACP:NADP+ oxidoreductase | NADPH + H+ + 14-methyl-3-oxo-hexa-decanoyl-ACP => NADP + 14-methyl-3-hydroxy-hexa-decanoyl-ACP | cytosol | 1.1.1.0 | - | -
rxn05381_c: 14-methyl-3-hydroxy-hexa-decanoyl-ACP hydro-lyase | 14-methyl-3-hydroxy-hexa-decanoyl-ACP => H2O + 14-methyl-trans-hexa-dec-2-enoyl-ACP | cytosol | 4.2.1.0 | - | -
rxn05382_c: 14-methyl-trans-hexa-dec-2-enoyl-ACP:NADP+ oxidoreductase (A-specific) | NADPH + H+ + 14-methyl-trans-hexa-dec-2-enoyl-ACP => NADP + 14-methyl-hexa-decanoyl-ACP | cytosol | 1.3.1.0 | - | -
rxn13783_c: DNA replication | => DNA replication | cytosol | - | (47715_._174_._peg_._106 or 47715_._174_._peg_._2065 or 47715_._174_._peg_._2066) and (47715_._174_._peg_._1256 or 47715_._174_._peg_._1490 or 47715_._174_._peg_._1491 or 47715_._174_._peg_._1706 or 47715_._174_._peg_._857) and (47715_._174_._peg_._1326 or 47715_._174_._peg_._494) and (47715_._174_._peg_._1574 or 47715_._174_._peg_._462) and (47715_._174_._peg_._1732 or 47715_._174_._peg_._1812) and (47715_._174_._peg_._2265 or 47715_._174_._peg_._3315) and (47715_._174_._peg_._3143 or 47715_._174_._peg_._3429 or 47715_._174_._peg_._3434 or 47715_._174_._peg_._3574 or 47715_._174_._peg_._3577) and (47715_._174_._peg_._3316 or 47715_._174_._peg_._395 or 47715_._174_._peg_._396) and (47715_._174_._peg_._562 or 47715_._174_._peg_._563) and 47715_._174_._peg_._1116 and 47715_._174_._peg_._1117 and 47715_._174_._peg_._1121 and 47715_._174_._peg_._1122 and 47715_._174_._peg_._1155 and 47715_._174_._peg_._1731 and 47715_._174_._peg_._1834 and 47715_._174_._peg_._3313 and 47715_._174_._peg_._355 and 47715_._174_._peg_._3693 | -
rxn03046_c: ATP:guanidinoethyyl-methyl-phosphate phosphotransferase | ATP + Guanidinoethyl methyl phosphate <=> ADP + H+ + N'-Phosphoguanidinoethyl methyl phosphate | cytosol | 2.7.3.7 | 47715_._174_._peg_._1413 | -
rxn00771_c: ATP:D-ribose-5-phosphate 1-phosphotransferase | ATP + H+ + ribose-5-phosphate <=> ADP + Ribose 1,5-bisphosphate | cytosol | 2.7.1.18 | 47715_._174_._peg_._3510 | -
rxn10304_c: isopentadecanoyl-lipoteichoic acid synthesis (n=24), linked, glucose substituted | 24 UDP-glucose + Isopentadecanoyllipoteichoic acid (n=24), linked, unsubstituted <=> 24 UDP + Isopentadecanoyllipoteichoic acid (n=24), linked, glucose substituted | cytosol | 2.4.1.52 | 47715_._174_._peg_._1036 or 47715_._174_._peg_._1426 or 47715_._174_._peg_._2419 or 47715_._174_._peg_._2420 or 47715_._174_._peg_._2630 or 47715_._174_._peg_._2631 or 47715_._174_._peg_._2690 | -
rxn03463_c: rxn03463 | CMP-N-acetylneuraminate + GT1a <=> CMP + H+ + GQ1 | cytosol | 2.4.99.8 | 47715_._174_._peg_._386 | -
rxn03465_c: Acylneuraminyl hydrolase | Neu5Ac + GT1b <=> H2O + GQ1 | cytosol | 3.2.1.18 | 47715_._174_._peg_._1375 or 47715_._174_._peg_._1769 | -
rxn00816_c: Lactose galactohydrolase | H2O + LACT <=> D-Glucose + Galactose | cytosol | 3.2.1.108, 3.2.1.23 | 47715_._174_._peg_._687 or 47715_._174_._peg_._687 | -
rxn08934_c: Maltodextrin glucosidase (maltopentaose) | H2O + Maltopentaose <=> D-Glucose + Maltotetraose | cytosol | - | 47715_._174_._peg_._2837 | -
rxn00013_c: D-Glucose-1-phosphate:D-glucose-1-phosphate 6-phosphotransferase | 2 H+ + 2 Glucose-1-phosphate <=> D-Glucose + D-glucose-1,6-biphosphate | cytosol | 2.7.1.41 | 47715_._174_._peg_._184 or 47715_._174_._peg_._190 | -
rxn08935_c: Maltodextrin glucosidase (maltohexaose) | H2O + Maltohexaose <=> D-Glucose + Maltopentaose | cytosol | - | 47715_._174_._peg_._2837 | -
rxn08933_c: Maltodextrin glucosidase (maltotetraose) | H2O + Maltotetraose <=> D-Glucose + Amylotriose | cytosol | - | 47715_._174_._peg_._2837 | -
rxn00223_c: D-glucose aldose-ketose-isomerase | D-Glucose <=> D-Fructose | cytosol | 5.3.1.5 | 47715_._174_._peg_._2167 or 47715_._174_._peg_._2168 | -
rxn00547_c: ATP:D-fructose 6-phosphotransferase | ATP + D-Fructose <=> ADP + H+ + D-fructose-6-phosphate | cytosol | 2.7.1.1, 2.7.1.4 | 47715_._174_._peg_._970 | -
rxn00557_c: ITP:D-fructose-6-phosphate 1-phosphotransferase | ITP + D-fructose-6-phosphate <=> H+ + IDP + D-fructose-1,6-bisphosphate | cytosol | 2.7.1.11 | 47715_._174_._peg_._2382 | -
rxn00556_c: UTP:D-fructose-6-phosphate 1-phosphotransferase | UTP + D-fructose-6-phosphate <=> UDP + H+ + D-fructose-1,6-bisphosphate | cytosol | 2.7.1.11 | 47715_._174_._peg_._2382 | -
rxn04043_c: ADP:D-fructose-6-phosphate 1-phosphotransferase | ADP + D-fructose-6-phosphate <=> AMP + 2 H+ + D-fructose-1,6-bisphosphate | cytosol | 2.7.1.146 | 47715_._174_._peg_._1250 or 47715_._174_._peg_._3471 | -
rxn00554_c: CTP:D-fructose-6-phosphate 1-phosphotransferase | CTP + D-fructose-6-phosphate <=> H+ + CDP + D-fructose-1,6-bisphosphate | cytosol | 2.7.1.11 | 47715_._174_._peg_._2382 | -
rxn00546_c: D-Mannitol-1-phosphate:NAD+ 5-oxidoreductase | NAD + D-mannitol-1-phosphate <=> NADH + H+ + D-fructose-6-phosphate | cytosol | 1.1.1.17 | 47715_._174_._peg_._830 or 47715_._174_._peg_._830 | -
rxn00559_c: D-mannose-6-phosphate aldose-ketose-isomerase | D-mannose-6-phosphate <=> D-fructose-6-phosphate | cytosol | 5.3.1.8 | 47715_._174_._peg_._484 | -
rxn00558_c: D-glucose-6-phosphate aldose-ketose-isomerase | D-glucose-6-phosphate <=> D-fructose-6-phosphate | cytosol | 5.3.1.9 | 47715_._174_._peg_._2167 or 47715_._174_._peg_._2168 | -
rxn08936_c: Maltodextrin glucosidase (maltoheptaose) | H2O + Maltoheptaose <=> D-Glucose + Maltohexaose | cytosol | - | 47715_._174_._peg_._2837 | -
rxn09978_c: beta-glucosidase (methyl-alpha-D-glucoside) | H2O + alpha-Methyl-D-glucoside <=> D-Glucose + Methanol | cytosol | 3.2.1.21 | 47715_._174_._peg_._1375 or 47715_._174_._peg_._1769 | -
rxn09979_c: beta-glucosidase | H2O + beta-Methylglucoside <=> D-Glucose + Methanol | cytosol | 3.2.1.21 | 47715_._174_._peg_._1375 or 47715_._174_._peg_._1769 | -
rxn03462_c: Gal-beta1->3GalNAc-beta1->4Gal-beta1->4Glc-beta1->1'Cer galactohydrolase | H2O + GA1 <=> Galactose + GA2 | cytosol | 3.2.1.23 | 47715_._174_._peg_._687 | -